bg11-EX_photon_e:478.046-control_1h_30Context_Model (extrevaro/e-merlin): Arginine and proline metabolism
Organism: an organism or community that the file does not name
20 reactions and 21 genes.
The model file names no subsystems; reactions are grouped by the subsystem or pathway that their identifiers have in BiGG, VMH, KEGG or MetaCyc, so a group may be only a fragment of its pathway.

reaction | equation | compartment | EC | gene rule | PMID
ACOTA: Acetylornithine transaminase | N2-Acetyl-L-ornithine + 2-Oxoglutarate <=> L-Glutamate + N-Acetyl-L-glutamate 5-semialdehyde | cytosol | 2.6.1.11 | SGL_RS04875 | -
AGPR: N-acetyl-g-glutamyl-phosphate reductase | NADP+ + Phosphate + N-Acetyl-L-glutamate 5-semialdehyde <=> H+ + NADPH + N-Acetyl-L-glutamyl 5-phosphate | cytosol | 1.2.1.38 | SGL_RS15325 | -
GLU5K: Glutamate 5-kinase | ATP C10H12N5O13P3 + L-Glutamate => ADP C10H12N5O10P2 + L-Glutamate 5-phosphate | cytosol | 2.7.2.11 | SGL_RS04550 | -
G5SD: Glutamate-5-semialdehyde dehydrogenase | H+ + NADPH + L-Glutamate 5-phosphate => NADP+ + Phosphate + L-Glutamate 5-semialdehyde | cytosol | 1.2.1.41 | SGL_RS14025 or SGL_RS14505 | -
G5SADs: L-glutamate 5-semialdehyde dehydratase (spontaneous) | L-Glutamate 5-semialdehyde => H2O + H+ + 1-Pyrroline-5-carboxylate | cytosol | - | - | -
P5CRx: Pyrroline-5-carboxylate reductase(nadh) | 2 H+ + NADH + 1-Pyrroline-5-carboxylate => NAD+ + L-Proline | cytosol | 1.5.1.2, 1.5.99.8 | SGL_RS17305 | -
ACGK: Acetylglutamate kinase | ATP C10H12N5O13P3 + N-Acetyl-L-glutamate => ADP C10H12N5O10P2 + N-Acetyl-L-glutamyl 5-phosphate | cytosol | 2.7.2.8 | SGL_RS05885 | -
CBPS: Carbamoyl-phosphate synthase (glutamine-hydrolysing) | H2O + 2 ATP C10H12N5O13P3 + Bicarbonate + L-Glutamine => 2 ADP C10H12N5O10P2 + 2 H+ + Phosphate + L-Glutamate + Carbamoyl phosphate | cytosol | 6.3.5.5 | SGL_RS03590 and SGL_RS14530 and SGL_RS17390 | -
OCBT: Ornithine carbamoyltransferase | Carbamoyl phosphate + Ornithine <=> H+ + Phosphate + L-Citrulline | cytosol | 2.1.3.3 | SGL_RS16800 | -
ARGSS: Argininosuccinate synthase | ATP C10H12N5O13P3 + L-Aspartate + L-Citrulline => H+ + Diphosphate + AMP C10H12N5O7P + N(omega)-(L-Arginino)succinate | cytosol | 6.3.4.5 | SGL_RS18195 | -
ARGSL: Argininosuccinate lyase | N(omega)-(L-Arginino)succinate <=> Fumarate + L-Arginine | cytosol | 4.3.2.1 | SGL_RS05520 | -
ARGDC: Arginine decarboxylase | H+ + L-Arginine => Agmatine + CO2 | cytosol | 4.1.1.19 | SGL_RS01915 and SGL_RS17330 | -
AGMT: Agmatinase | H2O + Agmatine => Putrescine + Urea CH4N2O | cytosol | 3.5.3.11 | SGL_RS02550 | -
SPMS: Spermidine synthase | Putrescine + S-Adenosylmethioninamine => H+ + 5-Methylthioadenosine + Spermidine | cytosol | 2.5.1.16 | - | -
MTAP: 5  methylthioadenosine phosphorylase | Phosphate + 5-Methylthioadenosine => Adenine + 5-Methylthio-5-deoxy-D-ribose 1-phosphate | cytosol | 2.4.2.28 | SGL_RS12240 | -
MTRI: 5-methylthioribose-1-phosphate isomerase | 5-Methylthio-5-deoxy-D-ribose 1-phosphate => 5-Methylthio-5-deoxy-D-ribulose 1-phosphate | cytosol | 5.3.1.23 | SGL_RS12395 | -
EHGLAT: L erythro 4 Hydroxyglutamate2 oxoglutarate aminotransferase | 2-Oxoglutarate + L erythro 4 Hydroxyglutamate C5H8NO5 => L-Glutamate + 4 Hydroxy 2 oxoglutarate C5H4O6 | cytosol | 2.6.1.23 | SGL_RS13785 or SGL_RS16530 | -
ADMDC: Adenosylmethionine decarboxylase | H+ + S-Adenosyl-L-methionine => CO2 + S-Adenosylmethioninamine | cytosol | 4.1.1.50 | - | -
ABTA: 4-aminobutyrate transaminase | 4-Aminobutanoate + 2-Oxoglutarate => L-Glutamate + Succinic semialdehyde | cytosol | 2.6.1.19 | SGL_RS04875 | -
SSALy: Succinate-semialdehyde dehydrogenase (NADP) | H2O + NADP+ + Succinic semialdehyde <=> 2 H+ + NADPH + Succinate | cytosol | 1.2.1.16, 1.2.1.79 | SGL_RS12900 | -